One subsystem of Alcanivorax-pacificus (paromita98/RECONSTRUCTION-OF-GENOME-SCALE-METABOLIC-MODEL), a genome-scale metabolic model of Isoalcanivorax pacificus: 4 reactions and 3 genes.

1. D-glycero-beta-D-manno-heptose-7-phosphate aldose-ketose-isomerase, EC 5.3.1.28
   Sedoheptulose7-phosphate ⇌ D-Glycero-D-manno-heptose7-phosphate  (cytosol)
   Genes: NZ_CP004387_1_1009872_1009300

2. ATP:D-glycero-beta-D-manno-heptose 7-phosphate 1-phosphotransferase, EC 2.7.1.167
   ATP + D-Glycero-D-manno-heptose7-phosphate → H+ + ADP + D-Glycero-D-manno-heptose1-7-bisphosphate  (cytosol)
   Genes: NZ_CP004387_1_489162_490577

3. D-glycero-beta-D-manno-heptose 1,7-bisphosphate 7-phosphohydrolase, EC 3.1.3.82
   H2O + D-Glycero-D-manno-heptose1-7-bisphosphate → Phosphate + D-Glycero-D-manno-heptose1-phosphate  (cytosol)
   Genes: NZ_CP004387_1_9020_8487

4. ATP:D-glycero-beta-D-manno-heptose 1-phosphate adenylyltransferase, EC 2.7.7.70
   ATP + D-Glycero-D-manno-heptose1-phosphate ⇌ PPi + ADP-D-glycero-D-manno-heptose  (cytosol)
   Genes: NZ_CP004387_1_489162_490577

Genes: NZ_CP004387_1_489162_490577, NZ_CP004387_1_1009872_1009300, NZ_CP004387_1_9020_8487

Subsystem: ADP-L-glycero-beta-D-manno-heptose biosynthesis